One subsystem of 1295140.4 (emmamglass/PATHGENN), a genome-scale metabolic model of Haemophilus influenzae CGSHiCZ412602: 5 reactions and 7 genes.
The model file names no subsystems; reactions are grouped by the subsystem or pathway that their identifiers have in BiGG, VMH, KEGG or MetaCyc, so a group may be only a fragment of its pathway.
The model names genes by KEGG entries, such as hin:HI0180. These are probably homologs, not this organism's own genes.

1. 2-Oxobutanoate formate lyase, EC 2.3.1.-, 2.3.1.54
   CoA + 2-Oxobutyrate <-> Formate + Propionyl-CoA  (cytosol)
   Genes: hin:HI0180 or bhud:A6A11_07110

2. PTAALT-RXN, EC 2.3.1.-, 2.3.1.222, 2.3.1.8
   Propionyl-CoA + Phosphate <-> Propionyl phosphate + CoA  (cytosol)
   Genes: hia:H733_1252

3. ATP:propanoate phosphotransferase, EC 2.7.2.1, 2.7.2.15
   Propionate + ATP <-> ADP + Propionyl phosphate  (cytosol)
   Genes: hiz:R2866_1199

4. 2-oxobutanoate:ferredoxin 2-oxidoreductase (CoA-propanoylating), EC 1.2.7.1, 1.2.7.2
   CoA + 2-Oxobutyrate + 2 Oxidizedferredoxin <-> CO2 + H+ + Propionyl-CoA + 2 Reducedferredoxin  (cytosol)
   Genes: carg:RSJ17_19510 or mpz:Marpi_1565

5. Glycerone-Phosphate Phosphate-Lyase (Methylglyoxal-Forming), EC 4.2.3.3
   Glycerone-phosphate -> Phosphate + 2-Oxopropanal  (cytosol)
   Genes: hil:HICON_14690

Genes: hia:H733_1252, hin:HI0180, bhud:A6A11_07110, carg:RSJ17_19510, mpz:Marpi_1565, hiz:R2866_1199, hil:HICON_14690

Subsystem: Propanoate metabolism